Tyrosine metabolism in Escherichia coli 99 1805
Subsystem of AGORA2 Escherichia coli 99 1805, a genome-scale metabolic model of Escherichia coli 99 1805, version 2.01. It holds 9 reactions and 19 genes.

- 3,4-Dihydroxymandelaldehyde + proton + Nicotinamide adenine dinucleotide - reduced ⇌ 3,4-Dihydroxyphenylethyleneglycol + Nicotinamide adenine dinucleotide in the cytosol. 3, 4-Dihydroxyphenylethyleneglycol:NAD+ Oxidoreductase (EC 1.1.1.1), encoded by BC69_RS02230 or BC69_RS08095 or BC69_RS25020 or BC69_RS21125 or BC69_RS09340.
- 2,5-dihydroxybenzoate + O2 ⇌ proton + Maleylpyruvate in the cytosol. Gentisate:oxygen 1,2-oxidoreductase (decyclizing), encoded by BC69_RS13405 or WP_000131688.1_B or BC69_RS05130 or WP_000131688.1_C or WP_000131688.1_A or BC69_RS26040.
- Maleylpyruvate ⇌ 3-Fumarylpyruvate in the cytosol. 3-Maleylpyruvate cis-trans-isomerase, encoded by WP_000861334.1.
- L-Arogenate + Nicotinamide adenine dinucleotide ⇌ Carbon dioxide + Nicotinamide adenine dinucleotide - reduced + L-tyrosine in the cytosol. Arogenate dehydrogenase (NAD+) (EC 1.3.1.43), encoded by 1005436.3.3120_10_23.peg.
- S-Adenosyl-L-methionine + Nicotinamide adenine dinucleotide phosphate - reduced + L-tyrosine ⇌ 5-Deoxyadenosine + proton + Iminoglycine + L-methionine + Nicotinamide adenine dinucleotide phosphate + p-Cresol in the cytosol. 2-iminoacetate synthase, encoded by 1005436.3.4591.peg.
- 2-Oxoglutarate + L-tyrosine ⇌ 3-(4-hydroxyphenyl)pyruvate + L-glutamate in the cytosol. Tyrosine Transaminase (EC 2.6.1.1, 2.6.1.5, 2.6.1.57, 2.6.1.9), encoded by 1005436.3.1062_21.peg or 1005436.3.2428_20.peg or 1005436.3.4673_16.peg.
- 2 3-(4-hydroxyphenyl)pyruvate + O2 → 2 4-hydroxyphenylacetate + 2 Carbon dioxide in the cytosol. 4-Hydroxyphenylpyruvate:oxygen oxidoreductase (decarboxylating), encoded by WP_000815358.1.
- Nicotinamide adenine dinucleotide + Prephenate → 3-(4-hydroxyphenyl)pyruvate + Carbon dioxide + Nicotinamide adenine dinucleotide - reduced in the cytosol. prephenate dehydrogenase (EC 1.3.1.12), encoded by 1005436.3.3120_10_23.peg.
- Nicotinamide adenine dinucleotide phosphate + Prephenate → 3-(4-hydroxyphenyl)pyruvate + Carbon dioxide + Nicotinamide adenine dinucleotide phosphate - reduced in the cytosol. PrephenateNADP+ oxidoreductase(decarboxylating) (EC 1.3.1.13), encoded by BC69_RS16060.